A KEGG organism pathway
Organism: Salmonella enterica subsp. enterica serovar Paratyphi B (Prokaryotes > Bacteria > Enterobacteria > Salmonella)
Derived from the reference map by orthology, which does not show that the pathway is active here.

Reaction sequence 1
1. Phosphoenolpyruvate + D-Erythrose 4-phosphate => 2-Dehydro-3-deoxy-D-arabino-heptonate 7-phosphate. Phosphoenolpyruvate + D-Erythrose 4-phosphate + H2O <=> 2-Dehydro-3-deoxy-D-arabino-heptonate 7-phosphate + Orthophosphate (R01826, EC 2.5.1.54). Catalysed by 3-deoxy-7-phosphoheptulonate synthase: SPAB_01989, SPAB_02763, SPAB_03381.
2. 2-Dehydro-3-deoxy-D-arabino-heptonate 7-phosphate => 3-Dehydroquinate. 2-Dehydro-3-deoxy-D-arabino-heptonate 7-phosphate <=> 3-Dehydroquinate + Orthophosphate (R03083, EC 4.2.3.4). Catalysed by 3-dehydroquinate synthase: SPAB_04338.
3. 3-Dehydroquinate <=> 3-Dehydroshikimate. 3-Dehydroquinate <=> 3-Dehydroshikimate + H2O (R03084, EC 4.2.1.10). Catalysed by 3-dehydroquinate dehydratase I: SPAB_01975.
4. 3-Dehydroshikimate <=> Shikimate. Shikimate + NADP+ <=> 3-Dehydroshikimate + NADPH + H+ (R02413, EC 1.1.1.25, 1.1.1.282). Catalysed by shikimate dehydrogenase: SPAB_04242, SPAB_04800; quinate/shikimate dehydrogenase: SPAB_01974.
5. Shikimate => Shikimate 3-phosphate. ATP + Shikimate <=> ADP + Shikimate 3-phosphate (R02412, EC 2.7.1.71). Catalysed by shikimate kinase: SPAB_03202.
6. Shikimate 3-phosphate <=> 5-O-(1-Carboxyvinyl)-3-phosphoshikimate. Phosphoenolpyruvate + Shikimate 3-phosphate <=> Orthophosphate + 5-O-(1-Carboxyvinyl)-3-phosphoshikimate (R03460, EC 2.5.1.19). Catalysed by 3-phosphoshikimate 1-carboxyvinyltransferase: SPAB_02538.
7. 5-O-(1-Carboxyvinyl)-3-phosphoshikimate => Chorismate. 5-O-(1-Carboxyvinyl)-3-phosphoshikimate <=> Chorismate + Orthophosphate (R01714, EC 4.2.3.5). Catalysed by chorismate synthase: SPAB_00586.

Reaction sequence 2
1. Chorismate => Anthranilate. Chorismate + Ammonia <=> Anthranilate + Pyruvate + H2O (R00985, EC 4.1.3.27). Catalysed by anthranilate synthase component I: SPAB_01522; anthranilate synthase/phosphoribosyltransferase: SPAB_01521. Alternatively: Chorismate + L-Glutamine <=> Anthranilate + Pyruvate + L-Glutamate (R00986, EC 4.1.3.27). Catalysed by anthranilate synthase component I: SPAB_01522; anthranilate synthase/phosphoribosyltransferase: SPAB_01521.
2. Anthranilate <=> N-(5-Phospho-D-ribosyl)anthranilate. N-(5-Phospho-D-ribosyl)anthranilate + Diphosphate <=> Anthranilate + 5-Phospho-alpha-D-ribose 1-diphosphate (R01073, EC 2.4.2.18). Catalysed by anthranilate synthase/phosphoribosyltransferase: SPAB_01521.
3. N-(5-Phospho-D-ribosyl)anthranilate <=> 1-(2-Carboxyphenylamino)-1-deoxy-D-ribulose 5-phosphate (R03509, EC 5.3.1.24). Catalysed by indole-3-glycerol phosphate synthase / phosphoribosylanthranilate isomerase: SPAB_01520.
4. 1-(2-Carboxyphenylamino)-1-deoxy-D-ribulose 5-phosphate <=> Indoleglycerol phosphate. 1-(2-Carboxyphenylamino)-1-deoxy-D-ribulose 5-phosphate <=> Indoleglycerol phosphate + CO2 + H2O (R03508, EC 4.1.1.48). Catalysed by indole-3-glycerol phosphate synthase / phosphoribosylanthranilate isomerase: SPAB_01520.
5. Indoleglycerol phosphate <=> L-Tryptophan. L-Serine + Indoleglycerol phosphate <=> L-Tryptophan + D-Glyceraldehyde 3-phosphate + H2O (R02722, EC 4.2.1.20). Catalysed by tryptophan synthase alpha chain: SPAB_01518; tryptophan synthase beta chain: SPAB_01519.

Reaction sequence 3
1. Chorismate <=> Prephenate (R01715, EC 5.4.99.5). Catalysed by chorismate mutase: SPAB_02089; chorismate mutase / prephenate dehydratase: SPAB_03378; chorismate mutase / prephenate dehydrogenase: SPAB_03380.
2. Prephenate => Phenylpyruvate. Prephenate <=> Phenylpyruvate + H2O + CO2 (R01373, EC 4.2.1.51, 4.2.1.91). Catalysed by cyclohexadienyl dehydratase: SPAB_01306, SPAB_02141, SPAB_02206; chorismate mutase / prephenate dehydratase: SPAB_03378.
3. Phenylpyruvate <=> L-Phenylalanine. L-Phenylalanine + 2-Oxoglutarate <=> Phenylpyruvate + L-Glutamate (R00694, EC 2.6.1.1, 2.6.1.57, 2.6.1.9). Catalysed by aspartate aminotransferase: SPAB_02515; histidinol-phosphate aminotransferase: SPAB_00960; aromatic-amino-acid transaminase: SPAB_05233.

Reaction sequence 4
1. Chorismate <=> Prephenate. Reaction R01715 (SPAB_02089, SPAB_03378, SPAB_03380), as in step 1 of reaction sequence 3.
2. Prephenate <=> 3-(4-Hydroxyphenyl)pyruvate. Prephenate + NAD+ <=> 3-(4-Hydroxyphenyl)pyruvate + CO2 + NADH + H+ (R01728, EC 1.3.1.12). Catalysed by chorismate mutase / prephenate dehydrogenase: SPAB_03380.
3. 3-(4-Hydroxyphenyl)pyruvate <=> L-Tyrosine. L-Tyrosine + 2-Oxoglutarate <=> 3-(4-Hydroxyphenyl)pyruvate + L-Glutamate (R00734, EC 2.6.1.1, 2.6.1.57, 2.6.1.9). Catalysed by aspartate aminotransferase: SPAB_02515; histidinol-phosphate aminotransferase: SPAB_00960; aromatic-amino-acid transaminase: SPAB_05233.

Further reactions
* Prephenate => L-Arogenate. Oxaloacetate + L-Arogenate <=> L-Aspartate + Prephenate (R01731, EC 2.6.1.57). Catalysed by aromatic-amino-acid transaminase: SPAB_05233.
* L-Arogenate => L-Phenylalanine. L-Arogenate <=> L-Phenylalanine + H2O + CO2 (R00691, EC 4.2.1.51, 4.2.1.91). Catalysed by cyclohexadienyl dehydratase: SPAB_01306, SPAB_02141, SPAB_02206; chorismate mutase / prephenate dehydratase: SPAB_03378.
* Shikimate <=> 3-Dehydroshikimate. Shikimate + NAD+ <=> 3-Dehydroshikimate + NADH + H+ (R06847, EC 1.1.1.282). Catalysed by quinate/shikimate dehydrogenase: SPAB_01974.
* Indoleglycerol phosphate <=> Indole. Indoleglycerol phosphate <=> Indole + D-Glyceraldehyde 3-phosphate (R02340, EC 4.2.1.20). Catalysed by tryptophan synthase alpha chain: SPAB_01518; tryptophan synthase beta chain: SPAB_01519.
* Indole => L-Tryptophan. L-Serine + Indole <=> L-Tryptophan + H2O (R00674, EC 4.2.1.20). Catalysed by tryptophan synthase alpha chain: SPAB_01518; tryptophan synthase beta chain: SPAB_01519.
* Quinate <=> 3-Dehydroquinate. Quinate + NAD+ <=> 3-Dehydroquinate + NADH + H+ (R01872, EC 1.1.1.282). Catalysed by quinate/shikimate dehydrogenase: SPAB_01974.
* Quinate <=> 3-Dehydroquinate. Quinate + NADP+ <=> 3-Dehydroquinate + NADPH + H+ (R06846, EC 1.1.1.282). Catalysed by quinate/shikimate dehydrogenase: SPAB_01974.

Name of this pathway: Phenylalanine, tyrosine and tryptophan biosynthesis - Salmonella enterica subsp. enterica serovar Paratyphi B
KEGG pathway spq00400
Class: Metabolism > Amino acid metabolism

Modules complete in this genome
* Shikimate pathway, phosphoenolpyruvate + erythrose-4P => chorismate (M00022)
* Tryptophan biosynthesis, chorismate => tryptophan (M00023)
* Phenylalanine biosynthesis, chorismate => phenylpyruvate => phenylalanine (M00024)
* Tyrosine biosynthesis, chorismate => HPP => tyrosine (M00025)
